One subsystem of AGORA2 Bacteroides vulgatus ERR1203951, a genome-scale metabolic model of Bacteroides vulgatus ERR1203951, version 2.01: 23 reactions and 29 genes.

reaction | equation | compartment | EC | gene rule | PMID
Acetyl Coenzyme A Synthetase | Acetate + ATP + CoA -> Acetyl-CoA + AMP + Diphosphate | cytosol | 6.2.1.1 | - | -
alcohol dehydrogenase (ethanol) | Ethanol + NAD+ <-> Acetaldehyde + H+ + NADH | cytosol | 1.1.1.1, 1.1.1.71 | ERR1203951.contigs.RAST.CDS.3594 | -
Enolase | D-Glycerate 2-phosphate <-> H2O + Phosphoenolpyruvate | cytosol | 4.2.1.11 | ERR1203951.contigs.RAST.CDS.4716 | -
Pyruvate Kinase | ADP + H+ + Phosphoenolpyruvate -> ATP + Pyruvate | cytosol | 2.7.1.40 | ERR1203951.contigs.RAST.CDS.2592 | -
Pyruvate,phosphate dikinase. | ATP + phosphate + Pyruvate -> AMP + H+ + Phosphoenolpyruvate + Diphosphate | cytosol | 2.7.9.1 | ERR1203951.contigs.RAST.CDS.3751 | -
phosphoenolpyruvate synthase | ATP + H2O + Pyruvate -> AMP + 2 H+ + Phosphoenolpyruvate + phosphate | cytosol | 2.7.9.2 | ERR1203951.contigs.RAST.CDS.3475 | -
aldose 1-epimerase (glucose), reversible | beta D-glucose <-> D-glucose | cytosol | 5.1.3.3 | ERR1203951.contigs.RAST.CDS.4508 or ERR1203951.contigs.RAST.CDS.3376 or ERR1203951.contigs.RAST.CDS.2740 or ERR1203951.contigs.RAST.CDS.3610 or ERR1203951.contigs.RAST.CDS.3373 | -
Hexokinase (D-Glucose:ATP) | ATP + D-glucose -> ADP + D-Glucose 6-phosphate + H+ | cytosol | 2.7.1.1, 2.7.1.2 | ERR1203951.contigs.RAST.CDS.999 | -
alpha-D-Glucose 6-phosphate ketol-isomerase | D-Glucose 6-phosphate <-> beta-D-glucose 6-phosphate | cytosol | 5.3.1.9 | ERR1203951.contigs.RAST.CDS.1363 | -
beta-D-Glucose 6-phosphate ketol-isomerase | beta-D-glucose 6-phosphate <-> D-Fructose 6-phosphate | cytosol | 5.3.1.9 | ERR1203951.contigs.RAST.CDS.1363 | -
Phosphofructokinase | ATP + D-Fructose 6-phosphate -> ADP + D-Fructose 1,6-bisphosphate + H+ | cytosol | 2.7.1.11 | ERR1203951.contigs.RAST.CDS.4216 or ERR1203951.contigs.RAST.CDS.4590 or ERR1203951.contigs.RAST.CDS.2697 or ERR1203951.contigs.RAST.CDS.4627 | -
Fructose-Bisphosphate Aldolase | D-Fructose 1,6-bisphosphate <-> Dihydroxyacetone phosphate + Glyceraldehyde 3-phosphate | cytosol | 4.1.2.13 | ERR1203951.contigs.RAST.CDS.1634 or (ERR1203951.contigs.RAST.CDS.4835 or ERR1203951.contigs.RAST.CDS.4212) | -
Triose-Phosphate Isomerase | Dihydroxyacetone phosphate <-> Glyceraldehyde 3-phosphate | cytosol | 5.3.1.1 | ERR1203951.contigs.RAST.CDS.1042 | -
Glyceraldehyde-3-Phosphate Dehydrogenase | Glyceraldehyde 3-phosphate + NAD+ + phosphate <-> 3-Phospho-D-glyceroyl phosphate + H+ + NADH | cytosol | 1.2.1.12, 1.2.1.59 | ERR1203951.contigs.RAST.CDS.4542 | -
Phosphoglycerate Kinase | 3-Phospho-D-glycerate + ATP <-> 3-Phospho-D-glyceroyl phosphate + ADP | cytosol | 2.7.2.3 | ERR1203951.contigs.RAST.CDS.2759 | -
Fructose-Bisphosphatase | D-Fructose 1,6-bisphosphate + H2O -> D-Fructose 6-phosphate + phosphate | cytosol | 3.1.3.11 | ERR1203951.contigs.RAST.CDS.4113 | -
Glucose-6-Phosphate Isomerase | D-Glucose 6-phosphate <-> D-Fructose 6-phosphate | cytosol | 5.3.1.9 | ERR1203951.contigs.RAST.CDS.1363 | -
phosphoglucomutase | beta D-Glucose 1-phosphate <-> beta-D-glucose 6-phosphate | cytosol | 5.4.2.2 | ERR1203951.contigs.RAST.CDS.1362 | -
Phosphoglucomutase | D-Glucose 1-phosphate <-> D-Glucose 6-phosphate | cytosol | 5.4.2.2, 5.4.2.5, 5.4.2.8 | ERR1203951.contigs.RAST.CDS.840 | -
ATPD-glucose 6-phosphotransferase | ATP + beta D-glucose -> ADP + beta-D-glucose 6-phosphate + H+ | cytosol | 2.7.1.1 | ERR1203951.contigs.RAST.CDS.999 | -
pyruvate dehydrogenase (dihydrolipoamide dehydrogenase) | dihydrolipoamide + NAD+ -> H+ + lipoamide + NADH | cytosol | 1.8.1.4 | ERR1203951.contigs.RAST.CDS.1899 | -
Phosphofructokinase | ATP + D-Tagatose 6-phosphate -> ADP + H+ + D-Tagatose 1,6-biphosphate | cytosol | 2.7.1.11 | ERR1203951.contigs.RAST.CDS.4216 or ERR1203951.contigs.RAST.CDS.4627 or ERR1203951.contigs.RAST.CDS.2697 or ERR1203951.contigs.RAST.CDS.4590 | -
Phosphoglycerate Mutase | D-Glycerate 2-phosphate <-> 3-Phospho-D-glycerate | cytosol | 5.4.2.1, 5.4.2.11, 5.4.2.12 | (ERR1203951.contigs.RAST.CDS.4213 or ERR1203951.contigs.RAST.CDS.4836) or ERR1203951.contigs.RAST.CDS.1177 | -

Genes: ERR1203951.contigs.RAST.CDS.3594, ERR1203951.contigs.RAST.CDS.4716, ERR1203951.contigs.RAST.CDS.1634, ERR1203951.contigs.RAST.CDS.4835, ERR1203951.contigs.RAST.CDS.4212, ERR1203951.contigs.RAST.CDS.4113, ERR1203951.contigs.RAST.CDS.1363, ERR1203951.contigs.RAST.CDS.4508, ERR1203951.contigs.RAST.CDS.3376, ERR1203951.contigs.RAST.CDS.2740, ERR1203951.contigs.RAST.CDS.3610, ERR1203951.contigs.RAST.CDS.3373, ERR1203951.contigs.RAST.CDS.4542, ERR1203951.contigs.RAST.CDS.999, ERR1203951.contigs.RAST.CDS.1899, ERR1203951.contigs.RAST.CDS.4216, ERR1203951.contigs.RAST.CDS.4590, ERR1203951.contigs.RAST.CDS.2697, ERR1203951.contigs.RAST.CDS.4627, ERR1203951.contigs.RAST.CDS.2759, ERR1203951.contigs.RAST.CDS.4213, ERR1203951.contigs.RAST.CDS.4836, ERR1203951.contigs.RAST.CDS.1177, ERR1203951.contigs.RAST.CDS.840, ERR1203951.contigs.RAST.CDS.1362, ERR1203951.contigs.RAST.CDS.3751, ERR1203951.contigs.RAST.CDS.3475, ERR1203951.contigs.RAST.CDS.2592, ERR1203951.contigs.RAST.CDS.1042

Subsystem: Glycolysis/gluconeogenesis